AGORA2 Helicobacter pylori UM054: genome-scale metabolic model of Helicobacter pylori UM054 (version 2.01)
AGORA2 reconstructs the metabolism of human-associated microbes: drafts from KBase/ModelSEED refined with the DEMETER pipeline (Heinken et al. 2023, PMID 36658342).

The model has 1296 reactions, 1340 metabolites and 626 genes. Metabolites by compartment: cytoplasm 1116, extracellular 112, periplasm 112.
Reactions are grouped by the subsystem they have in other AGORA2 strains.

Subsystems (reactions, genes):
- Transport, periplasmatic: 215, 0
- Glycerophospholipid metabolism: 142, 31
- Exchange/demand reaction: 126, 104
- Fatty acid synthesis: 99, 6
- Nucleotide interconversion: 53, 30
- Cell wall biosynthesis: 35, 26
- Lipopolysaccharide biosynthesis: 31, 20
- Folate metabolism: 26, 22
- Arginine and proline metabolism: 24, 32
- Glycolysis/gluconeogenesis: 21, 20
- Pentose phosphate pathway: 20, 18
- Ubiquinone and other terpenoid-quinone biosynthesis: 19, 8
- Xenobiotics metabolism: 19, 10
- Peptide metabolism: 18, 2
- Valine, leucine, and isoleucine metabolism: 15, 8
- Citric acid cycle: 15, 16
- Glycine, serine, alanine, and threonine metabolism: 15, 16
- NAD metabolism: 15, 13
- Terpenoid backbone biosynthesis: 14, 10
- Lysine metabolism: 13, 17
- Tryptophan metabolism: 13, 20
- Methionine and cysteine metabolism: 13, 12
- Flavonoid, isoflavonoid, and polyphenol metabolism: 13, 8
- Vitamin B6 metabolism: 12, 13
- CoA synthesis: 11, 10
- Purine synthesis: 11, 7
- Miscellaneous: 11, 20
- Vitamin B2 metabolism: 11, 10
- Purine catabolism: 10, 12
- Fatty acid oxidation: 10, 8
- Vitamin B12 metabolism: 10, 1
- Alanine and aspartate metabolism: 10, 10
- Phenylalanine metabolism: 10, 12
- Pyruvate metabolism: 9, 16
- Biotin metabolism: 9, 7
- Pyrimidine synthesis: 9, 12
- Fructose and mannose metabolism: 9, 12
- Glutathione metabolism: 8, 5
- Propanoate metabolism: 8, 11
- Aminosugar metabolism: 8, 11
- Heme synthesis: 8, 8
- Pyrimidine catabolism: 7, 6
- Glutamate metabolism: 7, 8
- Thiamine metabolism: 7, 11
- Tyrosine metabolism: 6, 6
- Pentose and glucuronate interconversions: 6, 7
- Respiration: 6, 6
- Sulfur metabolism: 5, 7
- Urea cycle: 5, 8
- Nucleotide sugar metabolism: 4, 2
- Phenylpropanoid biosynthesis: 4, 2
- Drug metabolism: 4, 1
- Galactose metabolism: 4, 8
- O-glycan degradation: 4, 1
- Vitamin A metabolism: 4, 4
- Unassigned: 4, 3
- Beta-alanine metabolism: 3, 4
- N-glycan degradation: 3, 3
- Bile acid metabolism: 3, 1
- Tetrahydrobiopterin metabolism: 3, 3
- Cholesterol metabolism: 3, 2
- Methane metabolism: 3, 2
- Inositol phosphate metabolism: 3, 4
- ROS detoxification: 3, 8
- Ascorbate and aldarate metabolism: 2, 3
- Benzoate degradation: 2, 3
- Zeatin biosynthesis: 2, 2
- Aminobenzoate degradation: 2, 2
- Nucleotide salvage pathway: 2, 3
- Atrazine degradation: 2, 2
- Oxidative phosphorylation: 2, 3
- Squalene and cholesterol synthesis: 2, 3
- tRNA Charging: 2, 3
- Glyoxylate and dicarboxylate metabolism: 2, 1
- Selenoamino acid metabolism: 2, 2
- Histidine metabolism: 2, 3
- Taurine and hypotaurine metabolism: 2, 4
- Histone phosphorylation: 2, 3
- Limonene and pinene degradation: 2, 2
- Starch and sucrose metabolism: 2, 2
- Butanoate metabolism: 1, 2
- Carbon fixation pathways in prokaryotes: 1, 2
- Plant polysaccharide degradation: 1, 1
- Steroid metabolism: 1, 1
- Transport, extracellular: 1, 0
- C5-branched dibasic acid metabolism: 1, 2
- Geraniol degradation: 1, 2
- Sphingolipid metabolism: 1, 2
- Naphthalene degradation: 1, 1
- Cyanoamino acid metabolism: 1, 2
- Isoquinoline alkaloid biosynthesis: 1, 1
- Others: 1, 2
- CoA catabolism: 1, 2
- Bile acid synthesis: 1, 1
- Reactions with no subsystem: 1, 0